Organism: Caenorhabditis elegans
Category: Metabolic

Description:
A triglyceride (TG, triacylglycerol, TAG, or triacylglyceride) is an ester derived from glycerol and three fatty acids. Triglycerides are the main constituents of body fat in humans and other animals, as well as vegetable fat (Wikipedia). De novo biosynthesis of triglycerides is also known as the phosphatidic acid pathway. All membrane-localized enzymes are coloured dark green in the image. First, dihydroxyacetone phosphate (or glycerone phosphate) from glycolysis is used by the cytoplasmic enzyme glycerol-3-phosphate dehydrogenase [NAD(+)] to synthesize sn-glycerol 3-phosphate. Second, the mitochondrial outer membrane enzyme glycerol-3-phosphate acyltransferase esterifies an acyl-group to the sn-1 position of sn-glycerol 3-phosphate to form 1-acyl-sn-glycerol 3-phosphate (lysophosphatidic acid or LPA). The next three steps are localized to the endoplasmic reticulum membrane. The enzyme 1-acyl-sn-glycerol-3-phosphate acyltransferase converts LPA into phosphatidic acid (1,2-diacyl-sn-glycerol 3-phosphate) by esterifying an acyl-group to the sn-2 position of the glycerol backbone. Next, phosphatidate phosphatase catalyzes the conversion of phosphatidic acid into diacylglycerol. Last, the enzyme diacylglycerol O-acyltransferase synthesizes triacylglycerol from diacylglycerol and a fatty acyl-CoA.

Proteins:
Probable glycerol-3-phosphate dehydrogenase 2 (gpdh-2, P34517); O-acyltransferase (mboa-2, Q9NCE1); LiPIN (Mammalian lipodystrophy associated) homolog (lpin-1, Q9XXT5); Putative 1-acyl-sn-glycerol-3-phosphate acyltransferase acl-1 (acl-1, Q93841); Probable glycerol-3-phosphate acyltransferase, mitochondrial (acl-6, Q22949)

Metabolites:
Coenzyme A; DG(16:0/18:1(11Z)/0:0); Dihydroxyacetone phosphate; Glycerol 3-phosphate; Hydrogen Ion; LPA(16:0/0:0); Linoleoyl-CoA; NAD; NADH; PA(16:0/18:1(11Z)); Palmityl-CoA; Phosphate; TG(16:0/18:1(11Z)/18:2(9Z,12Z)); Water; cis-Vaccenoyl-CoA

Reactions and transport:
1. NADH + Dihydroxyacetone phosphate + Hydrogen Ion => NAD + Glycerol 3-phosphate; catalysed by Glycerol-3-phosphate dehydrogenase [NAD(+)], cytoplasmic (gpdh-2)
2. Palmityl-CoA + Glycerol 3-phosphate => Coenzyme A + LPA(16:0/0:0); catalysed by Probable glycerol-3-phosphate acyltransferase, mitochondrial (acl-6)
3. Transport: LPA(16:0/0:0) [Mitochondrial Outer Membrane] => LPA(16:0/0:0) [Endoplasmic Reticulum Membrane]
4. LPA(16:0/0:0) + cis-Vaccenoyl-CoA => Coenzyme A + PA(16:0/18:1(11Z)); catalysed by Putative 1-acyl-sn-glycerol-3-phosphate acyltransferase acl-1 (acl-1)
5. Water + PA(16:0/18:1(11Z)) => DG(16:0/18:1(11Z)/0:0) + Phosphate; catalysed by LiPIN (Mammalian lipodystrophy associated) homolog (lpin-1)
6. Linoleoyl-CoA + DG(16:0/18:1(11Z)/0:0) => Coenzyme A + TG(16:0/18:1(11Z)/18:2(9Z,12Z)); catalysed by O-acyltransferase (mboa-2)

Linked pathways:
Glycolysis via Dihydroxyacetone phosphate

Pathway: De Novo Triacylglycerol Biosynthesis TG(16:0/18:1(11Z)/18:2(9Z,12Z)) (SMP0085790, PW086809)